Citric acid cycle in Escherichia coli TW15901
Subsystem of AGORA2 Escherichia coli TW15901, a genome-scale metabolic model of Escherichia coli TW15901, version 2.01. It holds 23 reactions and 32 genes.

1. aconitase (half-reaction A, Citrate hydro-lyase) (ACONTa), EC 4.2.1.3
   Citrate ⇌ cis-Aconitate + Water  (cytosol)
   Genes: BD75_RS21470 or (BD75_RS15160 and BD75_RS15160)
   MetaNetX MNXR443

2. aconitase (half-reaction B, Isocitrate hydro-lyase) (ACONTb), EC 4.2.1.3
   cis-Aconitate + Water ⇌ Isocitrate  (cytosol)
   Genes: BD75_RS21470 or (BD75_RS15160 and BD75_RS15160)
   MetaNetX MNXR30609

3. isocitrate dehydrogenase NAD irreversible (ICDHxi)
   Isocitrate + Nicotinamide adenine dinucleotide → 2-Oxoglutarate + Carbon dioxide + Nicotinamide adenine dinucleotide - reduced  (cytosol)

4. 2-oxoglutarate dehydrogenase (r0163c), EC 1.2.4.2
   2-Oxoglutarate + proton + Thiamine diphosphate → 3-Carboxy-1-hydroxypropyl-ThPP + Carbon dioxide  (cytosol)
   Genes: 1005562.3.163_13.peg or 1005562.3.741_11.peg or 1005562.3.742_12.peg
   MetaNetX MNXR70375

5. 3-Carboxy-1-hydroxypropyl-ThPP:lipoamide (3CARLPDH), EC 1.2.4.2
   3-Carboxy-1-hydroxypropyl-ThPP + lipoamide ⇌ S-Succinyldihydrolipoamide + Thiamine diphosphate  (cytosol)
   Genes: 1005562.3.163_13.peg or 1005562.3.741_11.peg or 1005562.3.742_12.peg
   MetaNetX MNXR79613

6. Isocitrate Dehydrogenase (NADP) (ICDHy), EC 1.1.1.42
   Isocitrate + Nicotinamide adenine dinucleotide phosphate → 2-Oxoglutarate + Carbon dioxide + Nicotinamide adenine dinucleotide phosphate - reduced  (cytosol)
   Genes: 1005562.3.1382_7.peg or 1005562.3.1393_7.peg

7. Isocitrate lyase (ICL), EC 4.1.3.1
   Isocitrate → glyoxylate + Succinate  (cytosol)
   Genes: 1005562.3.4453_41.peg
   MetaNetX MNXR31733

8. succinate dehydrogenase (SUCD1i)
   Flavin adenine dinucleotide oxidized + Succinate → Flavin adenine dinucleotide reduced + Fumarate  (cytosol)

9. fumarate reductase (FRD2), EC 1.3.99.1
   Fumarate + Menaquinol 8 → Menaquinone 8 + Succinate  (cytosol)
   Genes: 1005562.3.4619_26.peg or 1005562.3.4620_24.peg
   MetaNetX MNXR26704

10. succinate dehydrogenase (irreversible) (menaquinone8) (SUCDimq)
   Menaquinone 8 + Succinate → Fumarate + Menaquinol 8  (cytosol)
   Genes: 1005562.3.736_29.peg or 1005562.3.737_33.peg

11. fumarate reductase (FRD3), EC 1.3.99.1
   2-Demethylmenaquinol 8 + Fumarate → 2-Demethylmenaquinone 8 + Succinate  (cytosol)
   Genes: 1005562.3.4619_26.peg or 1005562.3.4620_24.peg
   MetaNetX MNXR69006

12. succinate dehydrogenase (irreversible) (SUCDi), EC 1.3.5.2
   Ubiquinone-8 + Succinate → Fumarate + Ubiquinol-8  (cytosol)
   Genes: 1005562.3.736_29.peg or 1005562.3.737_33.peg
   MetaNetX MNXR69008

13. fumarate reductase (FRD7), EC 1.3.99.1
   Fumarate + Ubiquinol-8 → Ubiquinone-8 + Succinate  (cytosol)

14. succinyl-CoA synthetase (ADP-forming) (SUCOAS), EC 6.2.1.5
   ATP + Coenzyme A + Succinate ⇌ ADP + hydrogenphosphate + Succinyl-CoA  (cytosol)
   Genes: 1005562.3.743_21.peg or 1005562.3.744_20.peg
   MetaNetX MNXR4958

15. succinyl-CoA:enzyme N6-(dihydrolipoyl)lysine S-succinyltransferase, irreversible (r0556ci)
   dihydrolipoamide + Succinyl-CoA → S-Succinyldihydrolipoamide + Coenzyme A  (cytosol)
   Genes: 1005562.3.163_13.peg or 1005562.3.741_11.peg or 1005562.3.742_12.peg

16. Fumarase (FUM), EC 4.2.1.2
   Fumarate + Water ⇌ L-malate  (cytosol)
   Genes: 1005562.3.1896_36.peg or 1005562.3.1897_34.peg or 1005562.3.4578_35.peg or 1005562.3.4603_36.peg
   Rhea 12463; KEGG R01082; MetaNetX MNXR99705

17. (S)-Malate:FAD oxidoreductase, irreversible (MALFADOi)
   Flavin adenine dinucleotide oxidized + L-malate → Flavin adenine dinucleotide reduced + Oxaloacetate  (cytosol)
   Genes: BD75_RS10780

18. Malate Dehydrogenase (MDH), EC 1.1.1.299, 1.1.1.37
   L-malate + Nicotinamide adenine dinucleotide ⇌ proton + Nicotinamide adenine dinucleotide - reduced + Oxaloacetate  (cytosol)
   Genes: 1005562.3.3564_38.peg
   Rhea 21435; KEGG R00342; MetaNetX MNXR101439

19. Oxaloacetate synthase, reversible (OAASr), EC 2.3.3.1, 2.3.3.3, 4.1.3.7
   Citrate + Coenzyme A + proton ⇌ Acetyl-CoA + Water + Oxaloacetate  (cytosol)
   Genes: 1005562.3.735.peg
   MetaNetX MNXR1298

20. phosphoenolpyruvate carboxykinase (PPCK), EC 4.1.1.49
   ATP + Oxaloacetate → ADP + Carbon dioxide + Phosphoenolpyruvate  (cytosol)

21. malic enzyme (NAD) (ME1), EC 1.1.1.38
   L-malate + Nicotinamide adenine dinucleotide → Carbon dioxide + Nicotinamide adenine dinucleotide - reduced + Pyruvate  (cytosol)
   Genes: BD75_RS14335
   MetaNetX MNXR3470

22. Citrate Lyase (CITL), EC 4.1.3.6
   Citrate → Acetate + Oxaloacetate  (cytosol)
   Genes: BD75_RS19435 or BD75_RS19440 or BD75_RS19430
   Rhea 10763; KEGG R00362; MetaNetX MNXR96731

23. succinate dehyrdogenase (SUCD4), EC 1.3.99.1
   Flavin adenine dinucleotide reduced + Ubiquinone-8 ⇌ Flavin adenine dinucleotide oxidized + Ubiquinol-8  (cytosol)
   Genes: ((BD75_RS18850 or BD75_RS01250) and (BD75_RS01245 or BD75_RS18855 or BD75_RS00980)) or BD75_RS0122695 or BD75_RS18860
   MetaNetX MNXR84240